Path2Models BMID000000141328: Porphyrin and chlorophyll metabolism
Organism: Bifidobacterium animalis subsp. lactis (strain Bl-04 / DGCC2908 / RB 4825 / SD5219)
3 reactions and 3 genes.
The model assigns no subsystems; reactions are grouped by the KEGG pathway of their KEGG reaction, so a group may be only a fragment of its pathway. Arrows are two-way because the pipeline did not curate directions.

1. L-glutamate:tRNA(Glu) ligase (AMP-forming), EC 6.1.1.17, 6.1.1.24
   ATP + L-glutamate + tRNA(Glu) <=> diphosphate(3-) + AMP + L-glutamyl-tRNA(Glu)  (intracellular)
   Genes: Balac_0236 or Balac_1488

2. coproporphyrinogen-III:S-adenosyl-L-methionine oxidoreductase(decarboxylating), EC 1.3.99.22
   2 CO(2) + 2 5'-deoxyadenosine + protoporphyrinogen(2-) + 2 L-methionine zwitterion <=> 2 S-adenosyl-L-methionine + coproporphyrinogen III(4-)  (intracellular)
   Genes: Balac_0893

3. Coproporphyrinogen:oxygen oxidoreductase(decarboxylating), EC 1.3.3.3
   2 H(+) + dioxygen + coproporphyrinogen III(4-) <=> 2 CO(2) + 2 H2O + protoporphyrinogen(2-)  (intracellular)
   Genes: Balac_0893

Genes: Balac_0893, Balac_0236, Balac_1488